One subsystem of iAB965_mfa_version (AJBones/PhD-Models), a genome-scale metabolic model of an organism or community that the file does not name: 3 reactions and 4 genes.

1. Phosphoenolpyruvate:UDP-N-acetyl-D-glucosamine, EC 2.5.1.7
   Phosphoenolpyruvate + UDP-N-acetyl-D-glucosamine => Phosphate + UDP-N-acetyl-3-O-(1-carboxyvinyl)-D-glucosamine  (cytoplasm)
   Genes: gp_Cbei___ZERO____FOUR____TWO____ONE__ or gp_Cbei___FIVE____ZERO____SIX____TWO__

2. UDP-N-acetylmuramate:NADP+ oxidoreductase, EC 1.3.1.98
   H+ + Nicotinamide adenine dinucleotide phosphate - reduced + UDP-N-acetyl-3-O-(1-carboxyvinyl)-D-glucosamine => Nicotinamide adenine dinucleotide phosphate + UDP-N-acetylmuramate  (cytoplasm)
   Genes: gp_Cbei___ONE____ZERO____THREE____SEVEN__ or gp_Cbei___FOUR____EIGHT____FIVE____EIGHT__

3. UDP-N-acetylmuramate:NADP+ oxidoreductase
   H+ + Nicotinamide adenine dinucleotide - reduced + UDP-N-acetyl-3-O-(1-carboxyvinyl)-D-glucosamine => Nicotinamide adenine dinucleotide + UDP-N-acetylmuramate  (cytoplasm)
   Genes: gp_Cbei___FOUR____EIGHT____FIVE____EIGHT__

Subsystem: Amino sugar and nucleotide sugar metabolism /// Peptidoglycan biosynthesis